Cardiolipin Biosynthesis CL(20:2(11Z,14Z)/16:1(9Z)/18:4(6Z,9Z,12Z,15Z)/16:0) (SMP0661424)

Organism: Rattus norvegicus
Category: Metabolite Pathway / Metabolic
Propagated by homology from SMP0220891

Summary
Cardiolipin (CL) is an important component of the inner mitochondrial membrane where it constitutes about 20% of the total lipid composition. It is essential for the optimal function of numerous enzymes that are involved in mitochondrial energy metabolism (Wikipedia). Cardiolipin biosynthesis occurs mainly in the mitochondria, but there also exists an alternative synthesis route for CDP-diacylglycerol that takes place in the endoplasmic reticulum. This second route may supplement this pathway. All membrane-localized enzymes are coloured dark green in the image. First, dihydroxyacetone phosphate (or glycerone phosphate) from glycolysis is used by the cytosolic enzyme glycerol-3-phosphate dehydrogenase [NAD(+)] to synthesize sn-glycerol 3-phosphate. Second, the mitochondrial outer membrane enzyme glycerol-3-phosphate acyltransferase esterifies an acyl-group to the sn-1 position of sn-glycerol 3-phosphate to form 1-acyl-sn-glycerol 3-phosphate (lysophosphatidic acid or LPA). Third, the enzyme 1-acyl-sn-glycerol-3-phosphate acyltransferase converts LPA into phosphatidic acid (PA or 1,2-diacyl-sn-glycerol 3-phosphate) by esterifying an acyl-group to the sn-2 position of the glycerol backbone. PA is then transferred to the inner mitochondrial membrane to continue cardiolipin synthesis. Fourth, magnesium-dependent phosphatidate cytidylyltransferase catalyzes the conversion of PA into CDP-diacylglycerol. Fifth, CDP-diacylglycerol--glycerol-3-phosphate 3-phosphatidyltransferase synthesizes phosphatidylglycerophosphate (PGP). Sixth, phosphatidylglycerophosphatase and protein-tyrosine phosphatase dephosphorylates PGP to form phosphatidylglycerol (PG). Last, cardiolipin synthase catalyzes the synthesis of cardiolipin by transferring a phosphatidyl group from a second CDP-diacylglycerol to PG. It requires a divalent metal cation cofactor.

References
PMID 15057822, PMID 22673903, PMID 15489334, PMID 15632090